Path2Models BMID000000142438: Butirosin and neomycin biosynthesis
Organism: Streptococcus intermedius (strain JTH08)
1 reaction and 1 gene.
The model assigns no subsystems; reactions are grouped by the KEGG pathway of their KEGG reaction, so a group may be only a fragment of its pathway. Arrows are two-way because the pipeline did not curate directions.

- H(+) + beta-D-glucose 6-phosphate(2-) + ADP <-> ATP + D-glucopyranose in the intracellular. ATP:D-glucose 6-phosphotransferase (EC 2.7.1.1, 2.7.1.2), encoded by SCIM_0780.